One subsystem of KBase model GCF_001444445.1, a genome-scale metabolic model of Hoylesella enoeca: 3 reactions and 3 genes.
The model file names no subsystems; reactions are grouped by the subsystem or pathway that their identifiers have in BiGG, VMH, KEGG or MetaCyc, so a group may be only a fragment of its pathway.

1. UDP-N-acetylmuramate:L-alanine ligase (ADP-forming), EC 6.3.2.8
   ATP + L-Alanine + UDP-MurNAc => ADP + Phosphate + H+ + UDP-N-acetylmuramoyl-L-alanine  (cytosol)
   Genes: AS203_RS00495

2. UDP-N-acetylmuramoyl-L-alanine:D-glutamate ligase(ADP-forming), EC 6.3.2.9
   ATP + D-Glutamate + UDP-N-acetylmuramoyl-L-alanine => ADP + Phosphate + H+ + UDP-N-acetylmuramoyl-L-alanyl-D-glutamate  (cytosol)
   Genes: AS203_RS00450

3. glutamate racemase, EC 5.1.1.3
   L-Glutamate <=> D-Glutamate  (cytosol)
   Genes: AS203_RS00255

Subsystem: D-Glutamine and D-glutamate metabolism